AGORA2 Escherichia coli B7A: Aminosugar metabolism
Organism: Escherichia coli B7A
16 reactions and 29 genes.

reaction | equation | compartment | EC | gene rule | PMID
ACNML: N-Acetylneuraminate lyase | N-acetylneuraminate -> N-acetyl-D-mannosamine + Pyruvate | cytosol | 4.1.3.3 | (L960_RS18290 or WP_000224721.1) or (L960_RS18290 or WP_000224721.1) | -
AMANK: N-Acetyl-D-Mannosamine Kinase | N-acetyl-D-mannosamine + ATP -> N-acetyl-D-mannosamine 6-phosphate(2-) + ADP + H+ | cytosol | 2.7.1.60 | WP_000209034.1 or L960_RS18305 | -
AMANAPEr: N-acetylmannosamine 6-phosphate epimerase | N-acetyl-D-mannosamine 6-phosphate(2-) <-> N-acetyl-D-glucosamine 6-phosphate(2-) | cytosol | 5.1.3.9 | L960_RS18300 | -
ACGAMPM: Phosphoacetylglucosamine Mutase | N-acetyl-D-glucosamine 6-phosphate(2-) <-> N-Acetyl-D-glucosamine 1-phosphate | cytosol | 5.4.2.3 | WP_000816480.1 or L960_RS11950 | -
UAGDP: UDP-N-Acetylglucosamine Diphosphorylase | N-Acetyl-D-glucosamine 1-phosphate + H+ + UTP -> Diphosphate + UDP-N-acetyl-alpha-D-glucosamine(2-) | cytosol | 2.7.7.23 | (L960_RS15520 and L960_RS15520) or (L960_RS17280 or WP_000253975.1) | -
UAG2E: UDP-N-acetylglucosamine 2-epimerase | UDP-N-acetyl-alpha-D-glucosamine(2-) <-> UDP-N-acetyl-D-mannosamine | cytosol | 5.1.3.14 | L960_RS15250 | -
UACMAMO: UDP-N-acetyl-D-mannosamine oxidoreductase | H2O + 2 NAD+ + UDP-N-acetyl-D-mannosamine -> 3 H+ + 2 NADH + UDP-N-acetyl-D-mannosaminouronate | cytosol | 1.1.1.336 | L960_RS15245 or WP_000006625.1 | -
UAG2EMA: UDP-N-acetyl-D-glucosamine 2-epimerase (Hydrolysis) | H2O + UDP-N-acetyl-alpha-D-glucosamine(2-) <-> N-acetyl-D-mannosamine + H+ + UDP | cytosol | 3.2.1.183, 5.1.3.14, 5.1.3.7 | L960_RS15250 | -
UAG4E: UDP-N-Acetylglucosamine 4-Epimerase | UDP-N-acetyl-alpha-D-glucosamine(2-) <-> UDP-N-acetyl-D-galactosamine(2-) | cytosol | 5.1.3.7 | L960_RS07915 or (WP_001265438.1 or L960_RS07915) | -
UAGAAT: UDP-N-acetylglucosamine acyltransferase | (R)-3-Hydroxytetradecanoyl-[acyl-carrier protein] + UDP-N-acetyl-alpha-D-glucosamine(2-) <-> acyl carrier protein + UDP-3-O-(3-hydroxytetradecanoyl)-N-acetylglucosamine | cytosol | 2.3.1.129 | L960_RS10895 or WP_000565966.1 | -
UAGCVT_r: UDP-N-acetylglucosamine 1-carboxyvinyltransferase (EC 2.5.1.7) | Phosphoenolpyruvate + UDP-N-acetyl-alpha-D-glucosamine(2-) <-> phosphate + UDP-N-acetyl-3-O-(1-carboxyvinyl)-D-glucosamine | cytosol | 2.5.1.7 | WP_000357259.1 or L960_RS18445 | -
AGDC: N-Acetylglucosamine-6-Phosphate Deacetylase | N-acetyl-D-glucosamine 6-phosphate(2-) + H2O -> Acetate + D-Glucosamine 6-phosphate | cytosol | 3.5.1.25 | L960_RS08340 or WP_001297732.1 or WP_001297691.1 | -
G6PDA: Glucosamine-6-Phosphate Deaminase | D-Glucosamine 6-phosphate + H2O -> D-Fructose 6-phosphate + Ammonium | cytosol | 3.5.99.6 | L960_RS08335 or WP_000766900.1 or WP_001237072.1 | -
GF6PTA: Glutamine-Fructose-6-Phosphate Transaminase | D-Fructose 6-phosphate + L-glutamine -> D-Glucosamine 6-phosphate + L-glutamate | cytosol | 2.6.1.16 | L960_RS15525 or L960_RS23760 | -
G4E: UDPglucosamine 4-epimerase | UDP-glucosamine <-> UDP-galactosamine | cytosol | - | WP_001265438.1 or L960_RS07915 | -
HEX10: Hexokinase (D-Glucosamine:ATP) | ATP + D-Glucosamine -> ADP + D-Glucosamine 6-phosphate + H+ | cytosol | 2.7.1.1, 2.7.1.8 | WP_001296819.1 or L960_RS24350 | -

Genes: WP_000816480.1, L960_RS11950, L960_RS18290, WP_000224721.1, L960_RS08340, WP_001297732.1, WP_001297691.1, L960_RS18300, WP_000209034.1, L960_RS18305, WP_001265438.1, L960_RS07915, L960_RS08335, WP_000766900.1, WP_001237072.1, L960_RS15525, L960_RS23760, WP_001296819.1, L960_RS24350, L960_RS15245, WP_000006625.1, L960_RS15250, L960_RS10895, WP_000565966.1, WP_000357259.1, L960_RS18445, L960_RS15520, L960_RS17280, WP_000253975.1